Pathway: Nicotinate and nicotinamide metabolism - Helicobacter pylori Aklavik86
KEGG pathway hpyk00760
Organism: Helicobacter pylori Aklavik86 (Prokaryotes > Bacteria > Campylobacterota > Helicobacter)
Projected from a reference pathway through KEGG orthologs, so not all of it need apply to this organism.
Class: Metabolism > Metabolism of cofactors and vitamins

NAD biosynthesis, aspartate => quinolinate => NAD (module M00115, partly present):
(1) L-Aspartate => Iminoaspartate. Reaction R00481 or R07410 or R07407. No gene is listed for this step.
(2) Iminoaspartate => Quinolinate. Quinolinate + 2 H2O + Orthophosphate <=> Iminoaspartate + Glycerone phosphate (R04292, EC 2.5.1.72). Catalysed by quinolinate synthase: HPAKL86_06815.
(3) Quinolinate => Nicotinate D-ribonucleotide. Nicotinate D-ribonucleotide + Diphosphate + CO2 <=> Quinolinate + 5-Phospho-alpha-D-ribose 1-diphosphate (R03348, EC 2.4.2.19). Catalysed by nicotinate-nucleotide pyrophosphorylase (carboxylating): HPAKL86_06810.
(4) Nicotinate D-ribonucleotide <=> Deamino-NAD+. ATP + Nicotinate D-ribonucleotide <=> Diphosphate + Deamino-NAD+ (R03005, EC 2.7.7.18). Catalysed by nicotinate-nucleotide adenylyltransferase: HPAKL86_07090.
(5) Deamino-NAD+ => NAD+. ATP + Deamino-NAD+ + Ammonia <=> AMP + Diphosphate + NAD+ (R00189, EC 6.3.1.5). Catalysed by NAD+ synthase: HPAKL86_03510.

Further reactions:
Nicotinate D-ribonucleotide => Nicotinate D-ribonucleoside. Nicotinate D-ribonucleotide + H2O <=> Nicotinate D-ribonucleoside + Orthophosphate (R03346, EC 3.1.3.5). Catalysed by 5'/3'-nucleotidase: surE (HPAKL86_03395).
Nicotinate D-ribonucleoside <=> Nicotinate. Nicotinate D-ribonucleoside + Orthophosphate <=> Nicotinate + alpha-D-Ribose 1-phosphate + H+ (R02295, EC 2.4.2.1). Catalysed by purine-nucleoside phosphorylase: HPAKL86_05905.
Nicotinamide D-ribonucleotide <=> NAD+. ATP + Nicotinamide D-ribonucleotide <=> Diphosphate + NAD+ (R00137, EC 2.7.7.18). Catalysed by nicotinate-nucleotide adenylyltransferase: HPAKL86_07090.
NAD+ => NADP+. ATP + NAD+ <=> ADP + NADP+ (R00104, EC 2.7.1.23). Catalysed by NAD+ kinase: HPAKL86_00395.
NAD+ => Nicotinamide. NAD+ + Histone N6-acetyl-L-lysine + H2O <=> Nicotinamide + Histone-L-lysine + O-Acetyl-ADP-ribose + H+ (R10633, EC 2.3.1.286). Catalysed by NAD-dependent protein deacetylase/lipoamidase: HPAKL86_06690.
NAD+ => Nicotinamide. NAD+ + Protein N6-acetyl-L-lysine + H2O <=> Nicotinamide + Protein lysine + O-Acetyl-ADP-ribose + H+ (R10634, EC 2.3.1.286). Catalysed by NAD-dependent protein deacetylase/lipoamidase: HPAKL86_06690.
Nicotinamide D-ribonucleotide => Nicotinamide-beta-riboside. Nicotinamide D-ribonucleotide + H2O <=> Nicotinamide-beta-riboside + Orthophosphate (R02323, EC 3.1.3.5). Catalysed by 5'/3'-nucleotidase: surE.
Nicotinamide-beta-riboside <=> Nicotinamide. Nicotinamide-beta-riboside + Orthophosphate <=> Nicotinamide + alpha-D-Ribose 1-phosphate (R02294, EC 2.4.2.1). Catalysed by purine-nucleoside phosphorylase: HPAKL86_05905.
